One subsystem of SRR9275450.asm1 (Gibbons-Lab/2021_microbiome_course_data), a genome-scale metabolic model of an organism or community that the file does not name: 3 reactions and 2 genes.
The model file names no subsystems; reactions are grouped by the subsystem or pathway that their identifiers have in BiGG, VMH, KEGG or MetaCyc, so a group may be only a fragment of its pathway.

1. Acid phosphatase (FMN), EC 3.1.3.102, 3.1.3.2
   FMN C17H19N4O9P + H2O -> Phosphate + Riboflavin C17H20N4O6  (cytosol)
   Genes: k141_21_17

2. GTP cyclohydrolase II
   GTP + 3 H2O -> 2 5 Diamino 6 hydroxy 4 5 phosphoribosylamino pyrimidine + Formate + 2 H+ + Diphosphate  (cytosol)

3. Diaminohydroxyphosphoribosylaminopyrimidine deaminase
   2 5 Diamino 6 hydroxy 4 5 phosphoribosylamino pyrimidine + H2O + H+ -> 5-Amino-6-(5'-phosphoribosylamino)uracil + Ammonium  (cytosol)
   Genes: k141_17_6

Subsystem: Riboflavin metabolism